One subsystem of 55507.0 (lanl/friendlyNets), a genome-scale metabolic model of Schwartzia succinivorans: 6 reactions and 8 genes.
The model file names no subsystems; reactions are grouped by the subsystem or pathway that their identifiers have in BiGG, VMH, KEGG or MetaCyc, so a group may be only a fragment of its pathway.

1. ATP:D-tagatose-6-phosphate 1-phosphotransferase, EC 2.7.1.11, 2.7.1.144, 2.7.1.56
   D-Tagatose 6-phosphate + ATP -> D-Tagatose 1,6-biphosphate + ADP + H+  (cytosol)
   Genes: MBE6095030.1

2. UDPglucose 4-epimerase, EC 5.1.3.2
   UDP-glucose <-> UDP-galactose  (cytosol)
   Genes: MBE6094923.1 or MBE6094061.1 or MBE6095890.1 or MBE6094907.1

3. UDP-D-galactopyranose furanomutase, EC 5.4.99.9
   UDP-galactose <-> UDP-D-galacto-1,4-furanose  (cytosol)
   Genes: MBE6095212.1

4. UDPglucose:alpha-D-galactose-1-phosphate uridylyltransferase, EC 2.7.7.12
   UDP-glucose + D-Galactose 1-phosphate <-> UDP-galactose + Glucose-1-phosphate  (cytosol)
   Genes: MBE6094670.1

5. UTP:alpha-D-galactose-1-phosphate uridylyltransferase, EC 2.7.7.10
   D-Galactose 1-phosphate + UTP -> PPi + UDP-galactose  (cytosol)
   Genes: MBE6094670.1

6. N-Acetyl-D-galactosamine 6-phosphate amidohydrolase, EC 3.5.1.25
   N-Acetyl-D-galactosamine 6-phosphate + H2O <-> D-Galactosamine 6-phosphate + Acetate  (cytosol)
   Genes: MBE6095094.1

Subsystem: Galactose metabolism